One subsystem of 2015_08_06_model (marichards/methanococcus), a genome-scale metabolic model of an organism or community that the file does not name: 4 reactions and 4 genes.

1. 5'-Methylthioadenosine:orthophosphate, EC 2.4.2.28
   H + Phosphate + 5-Methylthioadenosine <=> Adenine + methylthioribose-1-phosphate  (cytosol)
   Genes: mmp0185

2. 5-Methylthio-5-deoxy-D-ribose-1-phosphate ketol-isomerase, EC 5.3.1.23
   methylthioribose-1-phosphate <=> methylthioribulose-1-phosphate  (cytosol)
   Genes: mmp1618

3. S-Methyl-5-thio-D-ribulose-1-phosphate hydro-lyase, EC 4.2.1.109
   methylthioribulose-1-phosphate => H2O + 2_3-diketo5-methylthio-1-phosphopentane  (cytosol)
   Genes: mmp1187

4. 2-keto-4-methylthiobutyrate transamination, EC 2.6.1.5, 2.6.1.57
   L-Glutamate + 4-methylthio_2-oxobutyrate => L-Methionine + 2-Oxoglutarate  (cytosol)
   Genes: mmp1527

Genes: mmp0185, mmp1618, mmp1527, mmp1187

Subsystem: Methionine Salvage